One subsystem of 1319.3 (emmamglass/PATHGENN), a genome-scale metabolic model of Streptococcus sp. 'group B': 3 reactions and 6 genes.
The model file names no subsystems; reactions are grouped by the subsystem or pathway that their identifiers have in BiGG, VMH, KEGG or MetaCyc, so a group may be only a fragment of its pathway.
The model names genes by KEGG entries, such as sagt:GBSCOH1_1535. These are probably homologs, not this organism's own genes.

1. ALAR, EC 5.1.1.1
   L-Alanine ⇌ D-Alanine  (cytosol)
   Genes: sagt:GBSCOH1_1535 or sag:SAG1684 or clw:CLAC_02295

2. ALAALAr, EC 6.3.2.4
   2 D-Alanine + ATP → Ala-Ala + ADP + Phosphate + H+  (cytosol)
   Genes: sag:SAG0767

3. D-Alanine:poly(ribitol phosphate) ligase (AMP-forming), EC 6.1.1.13
   (Ribitol phosphate)n + ATP + D-Alanine ⇌ O-D-Alanyl-poly(ribitol phosphate) + PPi + AMP + H+  (cytosol)
   Genes: sag:SAG1788 or sag:SAG1790

Genes: sag:SAG0767, sagt:GBSCOH1_1535, sag:SAG1684, clw:CLAC_02295, sag:SAG1788, sag:SAG1790

Subsystem: D-Alanine metabolism